Phenylalanine, tyrosine and tryptophan biosynthesis in Homo sapiens
Subsystem of blankName (saracardoso/Metabolic_Models), a genome-scale metabolic model of Homo sapiens. It holds 106 reactions and 109 genes.

reaction | equation | compartment | EC | gene rule | PMID
MAR03940 | O2 + phenylalanine + tetrahydrobiopterin -> dihydrobiopterin + H2O + tyrosine | cytosol | 1.14.16.1 | PAH | 3298976, 4074362 Closed in the default model.
MAR06728 | O2 + tetrahydrobiopterin + tyrosine -> dihydrobiopterin + H2O + L-dopa | cytosol | 1.14.16.2 | TH | - Closed in the default model.
MAR06730 | L-dopa + SAM -> 3-O-methyldopa + H+ + SAH | cytosol | 2.1.1.6 | COMT or LRRC51 or TOMT | 12075857
MAR06731 | H+ + L-dopa -> CO2 + dopamine | cytosol | 4.1.1.28 | DDC | - Closed in the default model.
MAR06734 | H2O + salsolinol <-> acetaldehyde + dopamine | cytosol | - | - | 8891913, 10556560, 8891913, 10556560, 8891913, 10556560
MAR06765 | 3-methoxytyramine + acetaldehyde -> H2O + N-methylsalsolinol | cytosol | - | - | 8891913, 10556560, 8891913, 8891913, 10556560, 10556560 Closed in the default model.
MAR06741 | ascorbate + dopamine + O2 -> dehydroascorbic acid + H2O + noradrenaline | cytosol | 1.14.17.1 | DBH | -
MAR06743 | noradrenaline + SAM -> adrenaline + H+ + SAH | cytosol | 2.1.1.28 | PNMT | -
MAR06745 | adrenaline + H2O + O2 -> 3,4-dihydroxymandelaldehyde + H2O2 + methylamine | cytosol | 1.4.3.4 | MAOB or MAOA | -
MAR06753 | 3,4-dihydroxymandelaldehyde + H2O + NAD+ -> 3,4-dihydroxymandelate + 2 H+ + NADH | cytosol | 1.2.1.5 | ALDH3B1 or ALDH3A1 or ALDH3B2 or ALDH1A3 | 10424772, 11958479, 3466164
MAR06755 | 3,4-dihydroxymandelate + SAM -> H+ + SAH + vanillylmandelate | cytosol | 2.1.1.6 | COMT or LRRC51 or TOMT | - Closed in the default model.
MAR06754 | 3,4-dihydroxymandelaldehyde + H2O + NADP+ -> 3,4-dihydroxymandelate + 2 H+ + NADPH | cytosol | 1.2.1.5 | ALDH3B1 or ALDH3A1 or ALDH3B2 or ALDH1A3 | 11790142, 12604221 Closed in the default model.
MAR06756 | 3,4-dihydroxymandelaldehyde + H+ + NADH <-> 3,4-dihydroxyphenylethyleneglycol + NAD+ | cytosol | 1.1.1.1 | ADHFE1 or ADH6 or ADH1A or ADH7 or ADH1B or ADH5 or ADH4 or ADH1C | -
MAR06746 | adrenaline + SAM -> H+ + L-metanephrine + SAH | cytosol | 2.1.1.6 | COMT or LRRC51 or TOMT | -
MAR06747 | H2O + L-metanephrine + O2 -> 3-methoxy-4-hydroxyphenylglycolaldehyde + H2O2 + methylamine | cytosol | 1.4.3.4 | MAOB or MAOA | - Closed in the default model.
MAR06748 | 3-methoxy-4-hydroxyphenylglycolaldehyde + H2O + NAD+ -> 2 H+ + NADH + vanillylmandelate | cytosol | 1.2.1.5 | ALDH3B1 or ALDH3A1 or ALDH3B2 or ALDH1A3 | 17379813, 18621017
MAR06749 | 3-methoxy-4-hydroxyphenylglycolaldehyde + H2O + NADP+ -> 2 H+ + NADPH + vanillylmandelate | cytosol | 1.2.1.5 | ALDH3B1 or ALDH3A1 or ALDH3B2 or ALDH1A3 | 17379813, 18621017 Closed in the default model.
MAR06750 | noradrenaline + SAM -> H+ + normetanephrine + SAH | cytosol | 2.1.1.6 | COMT or LRRC51 or TOMT | -
MAR06751 | H2O + normetanephrine + O2 -> 3-methoxy-4-hydroxyphenylglycolaldehyde + H+ + H2O2 + NH3 | cytosol | 1.4.3.4 | MAOB or MAOA | -
MAR06752 | H2O + noradrenaline + O2 -> 3,4-dihydroxymandelaldehyde + H+ + H2O2 + NH3 | cytosol | 1.4.3.4 | MAOB or MAOA | -
MAR06758 | dopamine + H2O + O2 -> 3,4-dihydroxyphenylacetaldehyde + H+ + H2O2 + NH3 | cytosol | 1.4.3.4, 1.4.3.6, 1.4.3.21, 1.4.3.22 | AOC1 or MAOB or AOC3 or AOC2 or MAOA | -
MAR06760 | 3,4-dihydroxyphenylacetaldehyde + H2O + NAD+ -> 3,4-dihydroxyphenylacetate + 2 H+ + NADH | cytosol | 1.2.1.5 | ALDH3B1 or ALDH3A1 or ALDH3B2 or ALDH1A3 | -
MAR06762 | 3,4-dihydroxyphenylacetate + SAM -> H+ + homovanillate + SAH | cytosol | 2.1.1.6 | COMT or LRRC51 or TOMT | -
MAR06761 | 3,4-dihydroxyphenylacetaldehyde + H2O + NADP+ -> 3,4-dihydroxyphenylacetate + 2 H+ + NADPH | cytosol | 1.2.1.5 | ALDH3B1 or ALDH3A1 or ALDH3B2 or ALDH1A3 | - Closed in the default model.
MAR06763 | dopamine + SAM -> 3-methoxytyramine + H+ + SAH | cytosol | 2.1.1.6 | COMT or LRRC51 or TOMT | -
MAR06764 | 3-methoxytyramine + H2O + O2 -> 3-methoxy-4-hydroxyphenylacetaldehyde + H+ + H2O2 + NH3 | cytosol | 1.4.3.4 | MAOB or MAOA | - Closed in the default model.
MAR06766 | 3-methoxy-4-hydroxyphenylacetaldehyde + H2O + NAD+ -> 2 H+ + homovanillate + NADH | cytosol | 1.2.1.5 | ALDH3B1 or ALDH3A1 or ALDH3B2 or ALDH1A3 | 17379813, 18621017 Closed in the default model.
MAR06767 | 3-methoxy-4-hydroxyphenylacetaldehyde + H2O + NADP+ -> 2 H+ + homovanillate + NADPH | cytosol | 1.2.1.5 | ALDH3B1 or ALDH3A1 or ALDH3B2 or ALDH1A3 | 1898068 Closed in the default model.
MAR06808 | dopamine + H2O2 -> dopamine-O-quinone + 2 H2O | cytosol | 1.11.1.7 | PRDX6 or EPX or PXDN or PXDNL or LPO | 9164836 Closed in the default model.
MAR06813 | dopamine-O-quinone + H2O2 -> dopaminochrome + H+ + 2 H2O | cytosol | 1.11.1.7, 1.11.1.8, 1.11.2.2 | MPO or TPO or PRDX6 or EPX or LPO | - Closed in the default model.
MAR06817 | dopaminochrome + H+ + NADPH <-> leukoaminochrome + NADP+ | cytosol | 1.6.5.5 | CRYZ | 9164836
MAR06729 | 2 H+ + O2 + tyrosine -> H2O + L-dopa | cytosol | 1.14.18.1 | TYR | - Closed in the default model.
MAR06768 | AKG + tyrosine -> 4-hydroxyphenylpyruvate + glutamate | cytosol | 2.6.1.1, 2.6.1.5, 2.6.1.57 | GOT1 or GOT2 or TAT | 15865, 3207426, 4396841, 7719646, 7999802
MAR06772 | 4-hydroxyphenylpyruvate + O2 -> CO2 + homogentisate | cytosol | 1.13.11.27 | HPD | 2014797, 3037254, 4627454 Closed in the default model.
MAR06774 | homogentisate + O2 -> 4-maleylacetoacetate + H+ | cytosol | 1.13.11.5 | HGD | 7705358, 9244427
MAR06776 | 4-maleylacetoacetate -> fumarylacetoacetate | cytosol | 5.2.1.2 | GSTZ1 | -
MAR06778 | fumarylacetoacetate + H2O -> acetoacetate + fumarate + H+ | cytosol | 3.7.1.2 | FAH | 8364576
MAR06782 | 4-hydroxyphenylpyruvate + H+ + NADH -> 4-hydroxyphenyllactate + NAD+ | cytosol | 1.1.1.222, 1.1.1.237 | - | - Closed in the default model.
MAR06783 | 4-hydroxyphenyllactate -> 4-coumarate + H2O | cytosol | - | - | - Closed in the default model.
MAR06784 | 4-coumarate + ATP + CoA -> 4-coumaroyl-CoA + AMP + PPi | cytosol | 6.2.1.12 | - | -
MAR06785 | 4-coumaroyl-CoA + CoA + H2O + NAD+ -> 4-hydroxybenzoyl-CoA + acetyl-CoA + H+ + NADH | cytosol | - | - | -
MAR06786 | 4-hydroxybenzoyl-CoA + H2O -> 4-hydroxybenzoate + CoA + H+ | cytosol | 3.1.2.23 | - | -
MAR04222 | 4-hydroxy-2-quinolinecarboxylic acid + glutamate + H2O <-> AKG + kynurenine | cytosol | 2.6.1.7 | AADAT or KYAT3 or KYAT1 | 10756023, 10756023
MAR04244 | 3-hydroxy-L-kynurenine + AKG -> 4-(2-amino-3-hydroxyphenyl)-2,4-dioxobutanoate + glutamate | cytosol | 2.6.1.7 | AADAT or KYAT3 or KYAT1 | 1017797 Closed in the default model.
MAR04245 | 4-(2-amino-3-hydroxyphenyl)-2,4-dioxobutanoate -> H2O + xanthurenate | cytosol | - | - | 18124509, 6027578 Closed in the default model.
MAR04246 | 3-hydroxy-L-kynurenine + AKG <-> glutamate + H2O + xanthurenate | cytosol | 2.6.1.7 | AADAT or KYAT3 or KYAT1 | 10559215, 8908429
MAR06725 | AKG + phenylalanine <-> glutamate + phenylpyruvate | cytosol | 2.6.1.1, 2.6.1.5, 2.6.1.57 | GOT1 or GOT2 or TAT | -
MAR06726 | O2 + phenylpyruvate -> 2-hydroxyphenylacetate + CO2 | cytosol | 1.13.11.27 | HPD | -
MAR04220 | 3-hydroxy-L-kynurenine + H2O + NADP+ <-> H+ + kynurenine + NADPH + O2 | cytosol | 1.14.13.9 | KMO | -
MAR04224 | H2O + kynurenine -> alanine + anthranilate + H+ | cytosol | 3.7.1.3 | KYNU | 12850267, 2243296, 2732805, 377059, 501446, 6027578, 6466295
MAR06720 | 2 H+ + kynurenine + UDP-glucuronate -> 3-hydroxykynurenine-O-beta-D-glucoside + UDP | cytosol | - | - | - Closed in the default model.
MAR06721 | 3-hydroxykynurenine-O-beta-D-glucoside + NADH -> 4-(2-amino-3-hydroxyphenyl)-4-oxobutanoic acid-O-glucoside + NAD+ + NH3 | cytosol | 3.5.4.- | - | 10409626 Closed in the default model.
MAR06770 | H2O + O2 + tyrosine -> 4-hydroxyphenylpyruvate + H+ + H2O2 + NH3 | cytosol | 1.4.3.2 | IL4I1 | 15865, 3207426, 4396841, 7719646, 7999802 Closed in the default model.
MAR06787 | H+ + tyrosine -> CO2 + tyramine | cytosol | 4.1.1.28 | DDC | -
MAR06789 | H2O + O2 + tyramine -> 4-hydroxyphenylacetaldehyde + H+ + H2O2 + NH3 | cytosol | 1.4.3.4, 1.4.3.21 | AOC1 or MAOB or AOC3 or AOC2 or MAOA | -
MAR06790 | 4-hydroxyphenylacetaldehyde + H2O + NAD+ -> 4-hydroxyphenylacetate + 2 H+ + NADH | cytosol | 1.2.1.5 | ALDH3B1 or ALDH3A1 or ALDH3B2 or ALDH1A3 | - Closed in the default model.
MAR06791 | 4-hydroxyphenylacetaldehyde + H2O + NADP+ -> 4-hydroxyphenylacetate + 2 H+ + NADPH | cytosol | 1.2.1.5 | ALDH3B1 or ALDH3A1 or ALDH3B2 or ALDH1A3 | -
MAR06874 | O2 + tyrosine -> H2O + L-dopaquinone | cytosol | 1.14.18.1 | TYR | - Closed in the default model.
MAR06876 | 2-carboxy-2,3-dihydro-5,6-dihydroxyindole + L-dopaquinone -> L-dopa + L-dopachrome | cytosol | - | - | 11744399 Closed in the default model.
MAR06888 | L-dopachrome -> 5,6-dihydroxyindole-2-carboxylate | cytosol | 5.3.3.12 | DCT | - Closed in the default model.
MAR04214 | O2 + tryptophan -> L-formylkynurenine | cytosol | 1.13.11.11, 1.13.11.52 | IDO1 or TDO2 or IDO2 | 10564724, 446865, 7514170 Closed in the default model.
MAR04216 | H2O + L-formylkynurenine -> formate + H+ + kynurenine | cytosol | 3.5.1.49, 3.5.1.9 | AFMID | - Closed in the default model.
MAR04218 | H2O + L-formylkynurenine -> alanine + formylanthranilate + H+ | cytosol | 3.7.1.3 | KYNU | 11354681, 162555, 17334708, 1772066 Closed in the default model.
MAR04219 | formylanthranilate + H2O -> anthranilate + formate + H+ | cytosol | 3.5.1.9 | AFMID | 4140137, 4190298 Closed in the default model.
MAR04225 | 3-hydroxy-L-kynurenine + H2O -> 3-hydroxyanthranilate + alanine | cytosol | 3.7.1.3 | KYNU | -
MAR04231 | 2-amino-3-carboxymuconate semialdehyde + H+ -> 2-aminomuconate semialdehyde + CO2 | cytosol | 4.1.1.45 | ACMSD | 12140278
MAR04232 | 2-aminomuconate semialdehyde <-> H+ + H2O + picolinic acid | cytosol | - | - | 9291104
MAR04233 | 2-aminomuconate semialdehyde + H2O + NAD+ -> 2-aminomuconate + 2 H+ + NADH | cytosol | 1.2.1.32 | - | - Closed in the default model.
MAR04235 | 2-aminomuconate + H2O + NADPH -> 2-oxoadipate + NADP+ + NH3 | cytosol | 1.5.1.- | - | - Closed in the default model.
MAR04242 | glutaryl-CoA + H+ + ubiquinone -> CO2 + crotonyl-CoA + ubiquinol | mitochondria | 1.3.8.6 | GCDH | 3081514
MAR04243 | FAD + glutaryl-CoA + H+ -> CO2 + crotonyl-CoA + FADH2 | mitochondria | 1.3.8.6 | GCDH | -
MAR06707 | H+ + tryptophan -> CO2 + tryptamine | cytosol | 4.1.1.28 | DDC | -
MAR06713 | H2O + O2 + tryptamine -> H+ + H2O2 + indole-3-acetaldehyde + NH3 | cytosol | 1.4.3.4, 1.4.3.22 | AOC1 or MAOB or MAOA | -
MAR06714 | H2O + indole-3-acetaldehyde + NAD+ -> 2 H+ + indoleacetate + NADH | cytosol | 1.2.1.3 | ALDH3A2 or ALDH2 or ALDH1B1 or ALDH9A1 or ALDH7A1 | -
MAR06716 | 5-hydroxy-L-tryptophan + O2 -> 5-hydroxy-N-formylkynurenine | cytosol | 1.13.11.52 | IDO1 or IDO2 | - Closed in the default model.
MAR06717 | 5-hydroxy-N-formylkynurenine + H2O -> 5-hydroxykynurenine + formate + H+ | cytosol | 3.5.1.9 | AFMID | - Closed in the default model.
MAR06718 | 5-hydroxykynurenine + H+ -> 5-hydroxykynurenamine + CO2 | cytosol | 4.1.1.28 | DDC | - Closed in the default model.
MAR06719 | 5-hydroxykynurenamine + O2 -> 4,6-dihydroxyquinoline + H+ + H2O2 + NH3 | cytosol | 1.4.3.4 | MAOB or MAOA | - Closed in the default model.
MAR06736 | salsolinol + SAM -> H+ + N-methylsalsolinol + SAH | cytosol | 2.1.1.6 | COMT or LRRC51 or TOMT | 10556560, 8891913, 10556560, 8891913, 10556560, 8891913, 10556560, 8891913 Closed in the default model.
MAR06738 | H2O + salsolinol-1-carboxylate -> dopamine + pyruvate | cytosol | - | - | 10556560, 10556560, 8891914, 8891914, 8891914, 10556560 Closed in the default model.
MAR06740 | salsolinol-1-carboxylate -> 1,2-dehydrosalsolinol + CO2 + 2 H+ | cytosol | 4.1.1.28 | DDC | 10556560, 8891913, 10556560, 8891913, 10556560, 8891913, 10556560, 8891913 Closed in the default model.
MAR06742 | 4,6,7-trihydroxy-1,2,3,4-tetrahydroisoquinoline + H2O -> formaldehyde + noradrenaline | cytosol | - | - | 8891913 Closed in the default model.
MAR06807 | 6,7-dihydroxy-1,2,3,4-tetrahydroisoquinoline + H2O -> dopamine + formaldehyde | cytosol | - | - | 8891913 Closed in the default model.
MAR06811 | 5-S-glutathionyl-dopamine -> dopamine-O-quinone + GSH | cytosol | 2.5.1.18 | MGST1 or GSTO2 or GSTP1 or MGST2 or GSTT2 or GSTZ1 or GSTT2B or GSTM1 or GSTM5 or GSTM3 or MGST3 or GSTO1 or HPGDS or GSTM4 or GSTA4 or GSTA3 or GSTA5 or GSTK1 or GSTM2 or GSTA1 or GSTA2 | 9164836, 10903891 Closed in the default model.
MAR06849 | 3,5-diiodo-L-thyronine + NADPH -> 3-monoiodo-L-thyronine + iodide + NADP+ | endoplasmic reticulum | 1.97.1.10 | DIO2 or DIO1 | - Closed in the default model.
MAR06841 | 3,5-diiodo-L-thyronine + iodide + NADP+ -> NADPH + triiodothyronine | endoplasmic reticulum | 1.97.1.10 | DIO2 or DIO1 | - Closed in the default model.
MAR06875 | 2-carboxy-2,3-dihydro-5,6-dihydroxyindole + H+ -> L-dopaquinone | cytosol | - | - | 11744399 Closed in the default model.
MAR06877 | 5-S-cysteinyldopa -> cysteine + L-dopaquinone | cytosol | - | - | 8931873, 8819121, 8819121, 8931873, 8819121, 8931873 Closed in the default model.
MAR06883 | 5-S-glutathionyl-L-dopa -> GSH + L-dopaquinone | cytosol | 2.5.1.18 | MGST1 or GSTO2 or GSTP1 or MGST2 or GSTT2 or GSTZ1 or GSTT2B or GSTM1 or GSTM5 or GSTM3 or MGST3 or GSTO1 or HPGDS or GSTM4 or GSTA4 or GSTA3 or GSTA5 or GSTK1 or GSTM2 or GSTA1 or GSTA2 | 10903891, 10903891, 10903891, 10903891 Closed in the default model.
MAR07628 | O2 + phenylalanine -> 2-phenylacetamide + CO2 + H2O | cytosol | 1.11.1.7 | PRDX6 or EPX or PXDN or PXDNL or LPO | -
MAR07756 | 2-phenylacetamide + H2O -> H+ + NH3 + phenylacetate | cytosol | 3.5.1.4 | FAAH2 | -
MAR08794 | ATP + CoA + phenylacetate -> AMP + phenylacetyl-CoA + PPi | cytosol | - | - | -
MAR08795 | glutamine + phenylacetyl-CoA -> CoA + phenylacetylglutamine | cytosol | - | - | -
MAR08796 | glycine + phenylacetyl-CoA -> CoA + H+ + phenylacetylglycine | cytosol | 2.3.1.13 | GLYAT | - Closed in the default model.
MAR08539 | O2 + phenylalanine + tetrahydrobiopterin -> 4alpha-hydroxytetrahydrobiopterin + tyrosine | cytosol | 1.14.16.1 | PAH | -
MAR06826 | 3,3-diiodo-L-thyronine + iodide + NADP+ <-> NADPH + triiodothyronine | cytosol | 1.97.1.10, 1.97.1.11 | DIO3 or DIO2 or DIO1 | -
MAR06854 | iodide + NADP+ + triiodothyronine <-> NADPH + thyroxine | cytosol | 1.97.1.10 | DIO2 or DIO1 | -
MAR06829 | 3,3-diiodo-L-thyronine + PAPS -> 3,3-diiodo-L-thyronine-4-O-sulfate + H+ + PAP | cytosol | 2.8.2.- | NDST1 or UST or CHST10 or CHST8 or SULT4A1 or CHST5 or HS6ST1 or NDST4 or CHST4 or CHST7 or HS2ST1 or CHST9 or GAL3ST2 or NDST3 or NDST2 or HS6ST2 or SULT1B1 or CHST2 or GAL3ST3 or CHST6 or HS6ST3 or GAL3ST4 or SULT1C4 or SULT1C2 | 10199779, 9463486, 8767510, 11397879, 12039030 Closed in the default model.
MAR06831 | 3,3-diiodo-L-thyronine-4-O-sulfate + H2O -> 3,3-diiodo-L-thyronine + H+ + sulfate | cytosol | 3.1.6.2 | STS | 8767510, 2765556, 7263841, 11861502, 3988241 Closed in the default model.
MAR06834 | 3,3-diiodo-L-thyronine + iodide + NADP+ <-> NADPH + reverse triiodthyronine | cytosol | 1.97.1.10 | DIO2 or DIO1 | -
MAR06838 | PAPS + reverse triiodthyronine -> 3,5,3-triiodothyronine-4-sulfate + H+ + PAP | cytosol | 2.8.2.- | SULT1B1 or SULT1C2 | 10199779, 9463486, 8767510, 11397879, 12039030 Closed in the default model.
MAR06839 | 3,5,3-triiodothyronine-4-sulfate + H2O -> H+ + reverse triiodthyronine + sulfate | cytosol | 3.1.6.2 | STS | 3988241, 8767510, 2765556, 7263841, 11861502 Closed in the default model.
MAR06844 | 3,5-diiodo-L-thyronine + PAPS -> 3,5-diiodo-L-thyronine-4-O-sulfate + H+ + PAP | cytosol | 2.8.2.- | SULT1B1 or SULT1C2 | 10199779, 9463486, 8767510, 11397879, 12039030 Closed in the default model.
MAR06845 | 3,5-diiodo-L-thyronine-4-O-sulfate + H2O -> 3,5-diiodo-L-thyronine + H+ + sulfate | cytosol | 3.1.6.2 | STS | 3988241, 8767510, 2765556, 7263841, 11861502 Closed in the default model.
MAR06850 | 3-monoiodo-L-thyronine + PAPS -> 3-monoiodo-L-thyronine-4-O-sulfate + H+ + PAP | cytosol | 2.8.2.- | SULT1B1 or SULT1C2 | 10199779, 9463486, 8767510, 11397879, 12039030 Closed in the default model.
MAR06851 | 3-monoiodo-L-thyronine-4-O-sulfate + H2O -> 3-monoiodo-L-thyronine + H+ + sulfate | cytosol | 3.1.6.2 | STS | 3988241, 8767510, 2765556, 7263841, 11861502 Closed in the default model.